S21_minglc_871_04-11-2021 (andreas-wagner-uzh/community-assembly-2022): Tyrosine metabolism
Organism: an organism or community that the file does not name
7 reactions.
The model file names no subsystems; reactions are grouped by the subsystem or pathway that their identifiers have in BiGG, VMH, KEGG or MetaCyc, so a group may be only a fragment of its pathway.

1. Homogentisate:oxygen 1,2-oxidoreductase (decyclizing)
   O2 + Homogentisate → 4-Maleylacetoacetate  (cytosol)

2. L-Tyrosine phenol-lyase (deaminating)
   H2O + L-Tyrosine ⇌ NH3 + Pyruvate + Phenol  (cytosol)

3. L-Tyrosine ammonia-lyase
   L-Tyrosine → NH3 + 4-Coumarate  (cytosol)

4. Gentisate:oxygen 1,2-oxidoreductase (decyclizing)
   O2 + Gentisate → Maleylpyruvate  (cytosol)

5. 3-Fumarylpyruvate acylhydrolase
   H2O + 3-Fumarylpyruvate → Pyruvate + fum  (cytosol)

6. 4-(2-Aminoethyl)-1,2-benzenediol:oxygen
   H2O + O2 + dopa → NH3 + H2O2 + 34dhpac  (cytosol)

7. 5-Carboxymethyl-2-hydroxymuconic-semialdehyde:NADP+ oxidoreductase
   H2O + NADP + 5-Carboxymethyl-2-hydroxymuconic semialdehyde ⇌ NADPH + H+ + 5-Carboxymethyl-2-hydroxymuconate  (cytosol)